Ascorbate and aldarate metabolism - Escherichia coli APEC O78 (APEC)
KEGG pathway ecoa00053
Organism: Escherichia coli APEC O78 (APEC) (Prokaryotes > Bacteria > Enterobacteria > Escherichia)
Genes are placed on KEGG's reference pathway by orthology. The organism may not use every step.
Class: Metabolism > Carbohydrate metabolism

Ascorbate degradation, ascorbate => D-xylulose-5P (module M00550, complete in this genome):
Step 1: Ascorbate => L-Ascorbate 6-phosphate. Protein N(pi)-phospho-L-histidine + Ascorbate <=> Protein histidine + L-Ascorbate 6-phosphate (R07671, EC 2.7.1.194). Catalysed by ascorbate PTS system EIIA or EIIAB component: APECO78_01905; ascorbate PTS system EIIB component: APECO78_01900; ascorbate PTS system EIIC component: APECO78_01895.
Step 2: L-Ascorbate 6-phosphate => 3-Dehydro-L-gulonate 6-phosphate. L-Ascorbate 6-phosphate + H2O <=> 3-Dehydro-L-gulonate 6-phosphate (R07677, EC 3.1.1.-). Catalysed by L-ascorbate 6-phosphate lactonase: APECO78_01890.
Step 3: 3-Dehydro-L-gulonate 6-phosphate => L-Xylulose 5-phosphate. 3-Dehydro-L-gulonate 6-phosphate + H+ <=> L-Xylulose 5-phosphate + CO2 (R07125, EC 4.1.1.85). Catalysed by 3-dehydro-L-gulonate-6-phosphate decarboxylase: ulaD (APECO78_01910), sgbH (APECO78_21720).
Step 4: L-Xylulose 5-phosphate => L-Ribulose 5-phosphate. L-Ribulose 5-phosphate <=> L-Xylulose 5-phosphate (R03244, EC 5.1.3.22). Catalysed by L-ribulose-5-phosphate 3-epimerase: APECO78_01915, APECO78_21725.
Step 5: L-Ribulose 5-phosphate <=> D-Xylulose 5-phosphate (R05850, EC 5.1.3.4). Catalysed by L-ribulose-5-phosphate 4-epimerase: sgaE (APECO78_01920), araD (APECO78_03755), APECO78_21730.

Further reactions:
* UDP-glucose => UDP-glucuronate. UDP-glucose + H2O + 2 NAD+ <=> UDP-glucuronate + 2 NADH + 2 H+ (R00286, EC 1.1.1.22). Catalysed by UDPglucose 6-dehydrogenase: APECO78_13875.
* beta-D-Glucuronoside => D-Glucuronate. H2O + beta-D-Glucuronoside <=> D-Glucuronate + Alcohol (R01478, EC 3.2.1.31). Catalysed by beta-glucuronidase: APECO78_11895.
* D-Glucarate <=> 5-Dehydro-4-deoxy-D-glucarate. D-Glucarate <=> 5-Dehydro-4-deoxy-D-glucarate + H2O (R02752, EC 4.2.1.40). Catalysed by glucarate dehydratase: gudD (APECO78_17550).
* 5-Dehydro-4-deoxy-D-glucarate <=> 2-Hydroxy-3-oxopropanoate + Pyruvate. 5-Dehydro-4-deoxy-D-glucarate <=> Pyruvate + 2-Hydroxy-3-oxopropanoate (R02754, EC 4.1.2.20). Catalysed by 2-dehydro-3-deoxyglucarate aldolase: APECO78_19465.
* 2-Hydroxy-3-oxopropanoate + Pyruvate <=> 2-Dehydro-3-deoxy-D-glucarate (R03277, EC 4.1.2.20). Catalysed by 2-dehydro-3-deoxyglucarate aldolase: APECO78_19465.
* D-Glucarate <=> 2-Dehydro-3-deoxy-D-glucarate. D-Glucarate <=> 2-Dehydro-3-deoxy-D-glucarate + H2O (R08056, EC 4.2.1.40). Catalysed by glucarate dehydratase: gudD.
* L-Galactonate => D-Tagaturonate. L-Galactonate + NAD+ <=> D-Tagaturonate + NADH + H+ (R12146, EC 1.1.1.414). Catalysed by L-galactonate 5-dehydrogenase: APECO78_02945.
* 3-Dehydro-L-gulonate <=> (4R,5S)-4,5,6-Trihydroxy-2,3-dioxohexanoate. 3-Dehydro-L-gulonate + NAD+ <=> (4R,5S)-4,5,6-Trihydroxy-2,3-dioxohexanoate + NADH + H+ (R02637, EC 1.1.1.130). Catalysed by 3-dehydro-L-gulonate 2-dehydrogenase: APECO78_21690.
* 3-Dehydro-L-gulonate <=> (4R,5S)-4,5,6-Trihydroxy-2,3-dioxohexanoate. 3-Dehydro-L-gulonate + NADP+ <=> (4R,5S)-4,5,6-Trihydroxy-2,3-dioxohexanoate + NADPH + H+ (R02639, EC 1.1.1.130). Catalysed by 3-dehydro-L-gulonate 2-dehydrogenase: APECO78_21690.
* D-Galactarate <=> 5-Dehydro-4-deoxy-D-glucarate. D-Galactarate <=> 5-Dehydro-4-deoxy-D-glucarate + H2O (R05608, EC 4.2.1.42). Catalysed by galactarate dehydratase: APECO78_19475.
* 3-Dehydro-L-gulonate => 3-Dehydro-L-gulonate 6-phosphate. 3-Dehydro-L-gulonate + ATP <=> 3-Dehydro-L-gulonate 6-phosphate + ADP (R07127, EC 2.7.1.53). Catalysed by L-xylulokinase: APECO78_21715.

Compounds on the reference map, across all species:
Pyruvate; 2-Oxoglutarate; UDP-glucose; Ascorbate; GDP-mannose; myo-Inositol; UDP-glucuronate; D-Glucuronate; D-Arabinose; D-Xylulose 5-phosphate; L-Arabinose; D-Galacturonate; 2,5-Dioxopentanoate; L-Arabinonate; D-Tagaturonate; UDP-D-galacturonate; 3-Dehydro-L-gulonate; D-Arabinono-1,4-lactone; 5-Dehydro-4-deoxy-D-glucarate; 2-Dehydro-3-deoxy-L-arabinonate; L-Gulonate; D-Glucarate; D-Arabinonate; D-Galactarate; L-Gulono-1,4-lactone; Monodehydroascorbate; L-Ribulose 5-phosphate; L-Arabinono-1,4-lactone; L-Galactono-1,4-lactone; 2-Hydroxy-3-oxopropanoate; Threonate; L-Galactose; GDP-L-galactose; D-Glucuronolactone; beta-D-Glucuronoside; 3-Dehydro-L-threonate; L-xylo-Hexulonolactone; L-Xylulose 5-phosphate; 2-Dehydro-3-deoxy-D-xylonate; 2-Dehydro-3-deoxy-D-glucarate; 1-Phospho-alpha-D-galacturonate; (4R,5S)-4,5,6-Trihydroxy-2,3-dioxohexanoate; D-Glucuronate 1-phosphate; L-Xylonate; L-Lyxonate; Dehydroascorbate; Dehydro-D-arabinono-1,4-lactone; 3-Dehydro-L-gulonate 6-phosphate; L-Gulose; L-Gulose 1-phosphate; GDP-L-gulose; beta-L-Galactose 1-phosphate; L-Galactonate; L-Ascorbate 6-phosphate; D-Galactaro-1,5-lactone; D-Galactaro-1,4-lactone; L-Galactono-1,5-lactone

Modules complete in this genome:
* Ascorbate degradation, ascorbate => D-xylulose-5P (M00550)

Related pathways:
* Citrate cycle (TCA cycle); Pentose and glucuronate interconversions; Fructose and mannose metabolism; Amino sugar and nucleotide sugar metabolism; Glyoxylate and dicarboxylate metabolism
